One subsystem of AGORA2 Clostridium colicanis DSM 13634, a genome-scale metabolic model of Clostridium colicanis DSM 13634, version 2.01: 17 reactions and 8 genes.

1. DCMP Deaminase, EC 3.5.4.12
   dCMP + Water + proton ⇌ dUMP + Ammonium  (cytosol)
   Genes: CLCOL_RS05580

2. 5-Nucleotidase (dUMP), EC 3.1.3.5, 3.1.3.89
   dUMP + Water → Deoxyuridine + hydrogenphosphate  (cytosol)
   Genes: CLCOL_RS04710

3. Dihydropyrimidinase (5, 6-Dihydrouracil), EC 3.5.2.2
   5,6-dihydrouracil + Water → N-carbamoyl-beta-alaninate + proton  (cytosol)
   Genes: CLCOL_RS06265

4. B-Ureidopropionase, EC 3.5.1.6
   N-carbamoyl-beta-alaninate + Water + 2 proton → beta-alanine + Carbon dioxide + Ammonium  (cytosol)
   Genes: CLCOL_RS06270

5. Dihydropyrimidinase (Dihydrothymine), EC 3.5.2.2
   5,6-dihydrothymine + Water → 3-Ureidoisobutyrate + proton  (cytosol)
   Genes: CLCOL_RS06265

6. Beta-Ureidopropionase (D-3-Amino-Isobutanoate Forming)
   3-Ureidoisobutyrate + Water + 2 proton → D-3-Amino-isobutanoate + Carbon dioxide + Ammonium  (cytosol)
   Genes: CLCOL_RS06270

7. Dihydrothymin Dehydrogenase (NADP), EC 1.3.1.2
   5,6-dihydrothymine + Nicotinamide adenine dinucleotide phosphate ⇌ proton + Nicotinamide adenine dinucleotide phosphate - reduced + Thymine  (cytosol)
   Genes: CLCOL_RS06250

8. dihydrouracil dehydrogenase (NADP) irreversible
   5,6-dihydrouracil + Nicotinamide adenine dinucleotide phosphate → proton + Nicotinamide adenine dinucleotide phosphate - reduced + uracil  (cytosol)
   Genes: CLCOL_RS06250

9. Pyrimidine-Nucleoside Phosphorylase (Uracil), EC 2.4.2.2, 2.4.2.3
   hydrogenphosphate + Uridine ⇌ alpha-D-Ribose 1-phosphate + uracil  (cytosol)
   Genes: CLCOL_RS10775

10. pyrimidine nucleoside phosphorylase cytosine, EC 2.4.2.2
   cytosine + alpha-D-Ribose 1-phosphate ⇌ Cytidine + hydrogenphosphate  (cytosol)
   Genes: CLCOL_RS10775

11. Cytidine Deaminase, EC 3.5.4.5
   Cytidine + Water + proton → Ammonium + Uridine  (cytosol)
   Genes: CLCOL_RS09095

12. 5-Nucleotidase (dCMP), EC 3.1.3.5, 3.1.3.89
   dCMP + Water → Deoxycytidine + hydrogenphosphate  (cytosol)
   Genes: CLCOL_RS04710

13. Deoxycytidine Deaminase, EC 3.5.4.5
   Deoxycytidine + Water + proton → Deoxyuridine + Ammonium  (cytosol)
   Genes: CLCOL_RS09095

14. 5-Nucleotidase (CMP), EC 3.1.3.5, 3.1.3.91
   CMP + Water → Cytidine + hydrogenphosphate  (cytosol)
   Genes: CLCOL_RS04710

15. 5-Nucleotidase (dTMP), EC 3.1.3.35, 3.1.3.5, 3.1.3.89
   dTMP + Water → hydrogenphosphate + Thymidine  (cytosol)
   Genes: CLCOL_RS04710

16. P1,P4-Bis(5-nucleosyl)-tetraphosphate nucleotidohydrolase, EC 3.6.1.17
   Water + P1,P4-Bis(5-uridyl) tetraphosphate; UppppU ⇌ 2 proton + UMP + UTP  (cytosol)
   Genes: CLCOL_RS09055

17. 5-Nucleotidase (UMP), EC 3.1.3.5
   Water + UMP → hydrogenphosphate + Uridine  (cytosol)
   Genes: CLCOL_RS04710

Genes: CLCOL_RS06270, CLCOL_RS09095, CLCOL_RS05580, CLCOL_RS06265, CLCOL_RS06250, CLCOL_RS04710, CLCOL_RS10775, CLCOL_RS09055

Subsystem: Pyrimidine catabolism